Gut microbiome atlas model msp_0584: Limonene and pinene degradation
Organism: Eggerthella sp. CAG:298 (metagenomic species pangenome msp_0584)
4 reactions.
The model file names no subsystems; reactions are grouped by the subsystem or pathway that their identifiers have in BiGG, VMH, KEGG or MetaCyc, so a group may be only a fragment of its pathway.

1. Aldehyde:NAD+ oxidoreductase, EC 1.2.1.3
   H2O + NAD + Perillaldehyde => NADH + 2 H+ + Perillic acid  (cytosol)

2. cis-2-Methyl-5-isopropylhexa-2,5-dienoyl-CoA hydro-lyase, EC 4.2.1.17
   H2O + cis-2-Methyl-5-isopropylhexa-2,5-dienoyl-CoA <=> 3-Hydroxy-2,6-dimethyl-5-methylene-heptanoyl-CoA  (cytosol)

3. trans-2-Methyl-5-isopropylhexa-2,5-dienoyl-CoA hydro-lyase, EC 4.2.1.17
   H2O + trans-2-Methyl-5-isopropylhexa-2,5-dienoyl-CoA <=> 3-Hydroxy-2,6-dimethyl-5-methylene-heptanoyl-CoA  (cytosol)

4. 4-isopropenyl-7-methyloxepan-2-one lactonohydrolase, EC 3.1.1.83
   H2O + (4S,7R)-4-Isopropenyl-7-methyl-2-oxo-oxepanone => (3S)-6-Hydroxy-3-isopropenyl-heptanoate  (cytosol)